Alanine, aspartate and glutamate metabolism in Sus scrofa
Subsystem of Path2Models BMID000000140513, a genome-scale metabolic model of Sus scrofa. It holds 35 reactions and 33 genes.
The model assigns no subsystems; reactions are grouped by the KEGG pathway of their KEGG reaction, so a group may be only a fragment of its pathway. Arrows are two-way because the pipeline did not curate directions.

- H2O + L-glutamine zwitterion + 5-phosphoribosyl diphosphate <-> diphosphate(3-) + 5-phosphonato-D-ribosylaminium(1-) + L-glutamate in the intracellular. 5-phosphoribosylamine:diphosphate phospho-alpha-D-ribosyltransferase (glutamate-amidating) (EC 2.4.2.14), encoded by PPAT.
- H2O + 2 ATP + L-glutamine zwitterion + bicarbonate <-> 2 H(+) + carbamoyl phosphate(2-) + 2 ADP + L-glutamate + phosphate in the intracellular. hydrogen-carbonate:L-glutamine amido-ligase (ADP-forming, carbamate-phosphorylating) (EC 6.3.5.5), encoded by CAD.
- H(+) + N-carbamoyl-L-aspartate(2-) + phosphate <-> carbamoyl phosphate(2-) + L-aspartate(1-) in the intracellular. carbamoyl-phosphate:L-aspartate carbamoyltransferase (EC 2.1.3.2), encoded by CAD.
- H(+) + IMP(2-) + L-aspartate(1-) + GTP <-> 2 H(+) + GDP(2-) + N(6)-(1,2-dicarboxylatoethyl)-AMP(4-) + phosphate in the intracellular. IMP:L-aspartate ligase (GDP-forming) (EC 6.3.4.4), encoded by ADSS2 or ADSS1.
- AMP + fumarate(2-) <-> N(6)-(1,2-dicarboxylatoethyl)-AMP(4-) in the intracellular. N6-(1,2-dicarboxyethyl)AMP AMP-lyase (fumarate-forming) (EC 4.3.2.2), encoded by ADSL.
- H2O + N-acetyl-L-aspartate(2-) <-> acetate + L-aspartate(1-) in the intracellular. N-Acetyl-L-aspartate amidohydrolase (EC 3.5.1.15), encoded by ASPA.
- H2O + ATP + L-glutamine zwitterion + L-aspartate(1-) <-> H(+) + diphosphate(3-) + AMP + L-asparagine zwitterion + L-glutamate in the intracellular. L-aspartate:L-glutamine amido-ligase (AMP-forming) (EC 6.3.5.4), encoded by ASNS.
- H(+) + diphosphate(3-) + AMP + L-asparagine zwitterion <-> NH4(+) + ATP + L-aspartate(1-) in the intracellular. L-aspartate:ammonia ligase (AMP-forming) (EC 6.3.1.1, 6.3.5.4), encoded by ASNS.
- H2O + dioxygen + L-aspartate(1-) <-> NH4(+) + hydrogen peroxide + oxaloacetate in the intracellular. L-Aspartic acid:oxygen oxidoreductase (deaminating) (EC 1.4.3.15, 1.4.3.16, 1.4.3.2), encoded by IL4I1 or LOC100525099.
- H2O + 2-oxosuccinamate <-> NH4(+) + oxaloacetate in the intracellular. 2-oxosuccinamate amidohydrolase (EC 3.5.1.-, 3.5.1.3), encoded by NIT2.
- H2O + dioxygen + D-aspartate(1-) <-> NH4(+) + hydrogen peroxide + oxaloacetate in the intracellular. D-Aspartate:oxygen oxidoreductase (deaminating) (EC 1.4.3.1, 1.4.3.15), encoded by DDO.
- H2O + NAD(+) + L-glutamate <-> H(+) + NADH(2-) + NH4(+) + 2-oxoglutarate in the intracellular. L-glutamate:NAD+ oxidoreductase (deaminating) (EC 1.4.1.2, 1.4.1.3, 1.4.1.4), encoded by GLUD1.
- oxaloacetate + L-glutamate <-> 2-oxoglutarate + L-aspartate(1-) in the intracellular. L-Aspartate:2-oxoglutarate aminotransferase (EC 2.6.1.1), encoded by GOT1 or GOT2 or GPT2 or GPT.
- pyruvate + L-glutamate <-> 2-oxoglutarate + L-alanine zwitterion in the intracellular. L-Alanine:2-oxoglutarate aminotransferase (EC 2.6.1.2), encoded by GPT2 or GPT or AGXT2 or AGXT or GOT1 or GOT2.
- H2O + NADP(+) + L-glutamate <-> H(+) + NH4(+) + 2-oxoglutarate + NADPH in the intracellular. L-Glutamate:NADP+ oxidoreductase (deaminating) (EC 1.4.1.13, 1.4.1.2, 1.4.1.3, 1.4.1.4), encoded by GLUD1.
- 4-oxobutanoate + L-glutamate <-> 4-aminobutanoate + 2-oxoglutarate in the intracellular. 4-aminobutanoate:2-oxoglutarate aminotransferase (EC 2.6.1.19), encoded by ABAT.
- H(+) + L-glutamate <-> CO(2) + 4-aminobutanoate in the intracellular. L-glutamate 1-carboxy-lyase (4-aminobutanoate-forming) (EC 4.1.1.15, 4.1.1.19), encoded by GAD1 or GAD2.
- 4-oxobutanoate + L-alanine zwitterion <-> 4-aminobutanoate + pyruvate in the intracellular. 4-aminobutyrate transaminase (pyruvate dependent) (EC 2.6.1.-, 2.6.1.96), encoded by ABAT.
- pyruvate + glycine <-> L-alanine zwitterion + glyoxylate in the intracellular. L-Alanine:glyoxylate aminotransferase (EC 2.6.1.44), encoded by AGXT2 or AGXT or GPT2 or GPT.
- H2O + L-alanine zwitterion + NAD(+) <-> H(+) + NADH(2-) + NH4(+) + pyruvate in the intracellular. L-Alanine:NAD+ oxidoreductase (deaminating) (EC 1.4.1.1), encoded by AGXT2 or AGXT or GPT2 or GPT.
- 2 H(+) + NADH(2-) + succinate(2-) <-> 4-oxobutanoate + H2O + NAD(+) in the intracellular. Succinate-semialdehyde:NAD+ oxidoreductase (EC 1.2.1.16, 1.2.1.24), encoded by ALDH5A1.
- 2 H2O + (S)-1-pyrroline-5-carboxylate + NAD(+) <-> H(+) + NADH(2-) + L-glutamate in the intracellular. (S)-1-pyrroline-5-carboxylate:NAD+ oxidoreductase (EC 1.5.1.-, 1.5.1.12), encoded by ALDH4A1.
- H(+) + L-glutamine zwitterion + ADP + phosphate <-> NH4(+) + ATP + L-glutamate in the intracellular. L-Glutamate:ammonia ligase (ADP-forming) (EC 6.3.1.2), encoded by GLUL or GLS2 or GLS2 or GLS.
- H2O + L-glutamine zwitterion <-> NH4(+) + L-glutamate in the intracellular. L-Glutamine amidohydrolase (EC 1.4.1.13, 1.4.7.1, 3.5.1.2, 3.5.1.38, 4.3.3.6, 6.3.5.4, 6.3.5.5), encoded by GLS2 or GLS2 or GLS or GLUL.
- 2 H2O + (S)-1-pyrroline-5-carboxylate + NADP(+) <-> H(+) + NADPH + L-glutamate in the intracellular. (S)-1-pyrroline-5-carboxylate:NADP+ oxidoreductase (EC 1.5.1.12), encoded by ALDH4A1.
- L-glutamine zwitterion + beta-D-fructofuranose 6-phosphate(2-) <-> 2-ammonio-2-deoxy-D-glucopyranose 6-phosphate(1-) + L-glutamate in the intracellular. L-glutamine:D-fructose-6-phosphate isomerase (deaminating) (EC 2.6.1.16), encoded by GFPT2 or GFPT1 or GNPDA1 or GNPDA2.
- H(+) + NADH(2-) + 2-oxoglutarate + L-glutamine zwitterion <-> NAD(+) + 2 L-glutamate in the intracellular. L-glutamate:NAD+ oxidoreductase (transaminating) (EC 1.4.1.14), encoded by GLUD1.
- H(+) + 2-oxoglutarate + L-glutamine zwitterion + NADPH <-> NADP(+) + 2 L-glutamate in the intracellular. L-Glutamate:NADP+ oxidoreductase (transaminating) (EC 1.4.1.13), encoded by GLUD1.
- 2 H(+) + succinate(2-) + NADPH <-> 4-oxobutanoate + H2O + NADP(+) in the intracellular. Succinate-semialdehyde:NADP+ oxidoreductase (EC 1.2.1.16, 1.2.1.79), encoded by ALDH5A1.
- 3 H(+) + carbamoyl phosphate(2-) + 2 ADP + phosphate <-> CO(2) + NH4(+) + H2O + 2 ATP in the intracellular. Carbon-dioxide:ammonia ligase (ADP-forming,carbamate-phosphorylating) (EC 6.3.4.16), encoded by CPS1 or CPS1.
- H2O + 2-oxoglutaramate <-> NH4(+) + 2-oxoglutarate in the intracellular. 2-oxoglutaramate amidohydrolase (EC 3.5.1.-, 3.5.1.111, 3.5.1.3, 3.5.1.36), encoded by NIT2.
- NH4(+) + L-aspartate(1-) <-> L-asparagine zwitterion + H2O in the intracellular. L-Asparagine amidohydrolase (EC 3.5.1.1, 3.5.1.38, 3.5.5.4), encoded by ASNS.
- pyruvate + L-aspartate(1-) <-> L-alanine zwitterion + oxaloacetate in the intracellular. L-alanine:oxaloacetate aminotransferase (EC 2.6.1.12), encoded by AGXT2 or AGXT or GPT2 or GPT.
- H(+) + diphosphate(3-) + AMP + (N(omega)-L-arginino)succinate(1-) <-> L-citrulline zwitterion + ATP + L-aspartate(1-) in the intracellular. L-Citrulline:L-aspartate ligase (AMP-forming) (EC 6.3.4.5), encoded by ASS1.
- L-argininium(1+) + fumarate(2-) <-> (N(omega)-L-arginino)succinate(1-) in the intracellular. 2-(Nomega-L-arginino)succinate arginine-lyase (fumarate-forming) (EC 4.3.2.1), encoded by ASL.